iCEL1314 (WalhoutLab/eFPA): Phenylalanine metabolism
Organism: an organism or community that the file does not name
8 reactions and 11 genes.

reaction | equation | compartment | EC | gene rule | PMID
RC01795 | O2 + L-Phenylalanine + Tetrahydrobiopterin -> H2O + L-Tyrosine + 6,7-Dihydrobiopterin | cytosol | 1.14.16.1 | pah-1 | -
RC07211 | O2 + L-Phenylalanine + Tetrahydrobiopterin -> L-Tyrosine + Tetrahydrobiopterin-4a-carbinolamine | cytosol | 1.14.16.1 | pah-1 | -
RC04734 | Tetrahydrobiopterin-4a-carbinolamine -> H2O + 6,7-Dihydrobiopterin | cytosol | 4.2.1.96 | pcbd-1 | -
RC00699 | H+ + L-Phenylalanine -> CO2 + Phenethylamine | cytosol | 4.1.1.28 | bas-1 or hdl-1 or tdc-1 | -
RC00694 | 2-Oxoglutarate + L-Phenylalanine <-> L-Glutamate + Phenylpyruvate | cytosol | 2.6.1.1, 2.6.1.5 | got-1.2 or tatn-1 | -
RC01372 | O2 + Phenylpyruvate -> CO2 + 2-Hydroxyphenylacetate | cytosol | 1.13.11.27 | C31H2.4 or hpd-1 | -
RC01378 | Phenylpyruvate <-> enol-Phenylpyruvate | cytosol | 5.3.2.1 | mif-1 | -
RC00698 | O2 + L-Phenylalanine <-> H2O + CO2 + 2-Phenylacetamide | cytosol | 1.11.1.7 | prdx-6 | -